A KEGG organism pathway
Organism: Tolypothrix sp. PCC 7712 (Prokaryotes > Bacteria > Cyanobacteriota > Tolypothrix)
Projected from a reference pathway through KEGG orthologs, so not all of it need apply to this organism.

Reaction sequence 1
1) D-Glyceraldehyde 3-phosphate + Pyruvate <=> 1-Deoxy-D-xylulose 5-phosphate. Pyruvate + D-Glyceraldehyde 3-phosphate <=> 1-Deoxy-D-xylulose 5-phosphate + CO2 (R05636, EC 2.2.1.7). Catalysed by 1-deoxy-D-xylulose-5-phosphate synthase: HGR01_33785.
2) 1-Deoxy-D-xylulose 5-phosphate => 2-C-Methyl-D-erythritol 4-phosphate. 2-C-Methyl-D-erythritol 4-phosphate + NADP+ <=> 1-Deoxy-D-xylulose 5-phosphate + NADPH + H+ (R05688, EC 1.1.1.267). Catalysed by 1-deoxy-D-xylulose-5-phosphate reductoisomerase: HGR01_31365.
3) 2-C-Methyl-D-erythritol 4-phosphate => 4-(Cytidine 5'-diphospho)-2-C-methyl-D-erythritol. 2-C-Methyl-D-erythritol 4-phosphate + CTP <=> 4-(Cytidine 5'-diphospho)-2-C-methyl-D-erythritol + Diphosphate (R05633, EC 2.7.7.60). Catalysed by 2-C-methyl-D-erythritol 4-phosphate cytidylyltransferase: HGR01_09990.
4) 4-(Cytidine 5'-diphospho)-2-C-methyl-D-erythritol => 2-Phospho-4-(cytidine 5'-diphospho)-2-C-methyl-D-erythritol. 4-(Cytidine 5'-diphospho)-2-C-methyl-D-erythritol + ATP <=> 2-Phospho-4-(cytidine 5'-diphospho)-2-C-methyl-D-erythritol + ADP (R05634, EC 2.7.1.148). Catalysed by 4-diphosphocytidyl-2-C-methyl-D-erythritol kinase: HGR01_18880.
5) 2-Phospho-4-(cytidine 5'-diphospho)-2-C-methyl-D-erythritol => 2-C-Methyl-D-erythritol 2,4-cyclodiphosphate. 2-Phospho-4-(cytidine 5'-diphospho)-2-C-methyl-D-erythritol <=> 2-C-Methyl-D-erythritol 2,4-cyclodiphosphate + CMP (R05637, EC 4.6.1.12). Catalysed by 2-C-methyl-D-erythritol 2,4-cyclodiphosphate synthase: HGR01_31055.
6) 2-C-Methyl-D-erythritol 2,4-cyclodiphosphate => 1-Hydroxy-2-methyl-2-butenyl 4-diphosphate. 2-C-Methyl-D-erythritol 2,4-cyclodiphosphate + 2 Reduced ferredoxin <=> 1-Hydroxy-2-methyl-2-butenyl 4-diphosphate + H2O + 2 Oxidized ferredoxin (R08689, EC 1.17.7.1). Catalysed by (E)-4-hydroxy-3-methylbut-2-enyl-diphosphate synthase: ispG (HGR01_09960). Alternatively: 1-Hydroxy-2-methyl-2-butenyl 4-diphosphate + H2O + Oxidized flavodoxin <=> 2-C-Methyl-D-erythritol 2,4-cyclodiphosphate + Reduced flavodoxin (R10859, EC 1.17.7.3). Catalysed by (E)-4-hydroxy-3-methylbut-2-enyl-diphosphate synthase: ispG.
7) 1-Hydroxy-2-methyl-2-butenyl 4-diphosphate => Isopentenyl diphosphate. 1-Hydroxy-2-methyl-2-butenyl 4-diphosphate + 2 Reduced ferredoxin + 2 H+ <=> Isopentenyl diphosphate + 2 Oxidized ferredoxin + H2O (R05884, EC 1.17.7.4). Catalysed by 4-hydroxy-3-methylbut-2-en-1-yl diphosphate reductase: HGR01_13450.
8) Isopentenyl diphosphate <=> Dimethylallyl diphosphate (R01123, EC 5.3.3.2). Catalysed by isopentenyl-diphosphate Delta-isomerase: HGR01_00785.

Reaction sequence 2
1) Dimethylallyl diphosphate + Isopentenyl diphosphate => Geranyl diphosphate. Dimethylallyl diphosphate + Isopentenyl diphosphate <=> Diphosphate + Geranyl diphosphate (R01658, EC 2.5.1.1). Catalysed by geranylgeranyl diphosphate synthase, type II: HGR01_20895.
2) Geranyl diphosphate + Isopentenyl diphosphate => trans,trans-Farnesyl diphosphate. Geranyl diphosphate + Isopentenyl diphosphate <=> Diphosphate + trans,trans-Farnesyl diphosphate (R02003, EC 2.5.1.10). Catalysed by geranylgeranyl diphosphate synthase, type II: HGR01_20895.
3) trans,trans-Farnesyl diphosphate + Isopentenyl diphosphate => Geranylgeranyl diphosphate. trans,trans-Farnesyl diphosphate + Isopentenyl diphosphate <=> Diphosphate + Geranylgeranyl diphosphate (R02061, EC 2.5.1.29). Catalysed by geranylgeranyl diphosphate synthase, type II: HGR01_20895.

Further reactions
trans-Anhydromevalonate 5-phosphate => Isopentenyl phosphate. trans-Anhydromevalonate 5-phosphate <=> Isopentenyl phosphate + CO2 (R12895, EC 4.1.1.126). Catalysed by flavin prenyltransferase: HGR01_08635.
1-Hydroxy-2-methyl-2-butenyl 4-diphosphate => Dimethylallyl diphosphate. Dimethylallyl diphosphate + 2 Oxidized ferredoxin + H2O <=> 1-Hydroxy-2-methyl-2-butenyl 4-diphosphate + 2 Reduced ferredoxin + 2 H+ (R08210, EC 1.17.7.4). Catalysed by 4-hydroxy-3-methylbut-2-en-1-yl diphosphate reductase: HGR01_13450.
Geranyl diphosphate => all-trans-Nonaprenyl diphosphate. Geranyl diphosphate + 7 Isopentenyl diphosphate <=> all-trans-Nonaprenyl diphosphate + 7 Diphosphate (R09250, EC 2.5.1.84). Catalysed by all-trans-nonaprenyl-diphosphate synthase: sds (HGR01_31675).
trans,trans-Farnesyl diphosphate => di-trans,poly-cis-Undecaprenyl diphosphate. trans,trans-Farnesyl diphosphate + 8 Isopentenyl diphosphate <=> di-trans,poly-cis-Undecaprenyl diphosphate + 8 Diphosphate (R06447, EC 2.5.1.31). Catalysed by undecaprenyl diphosphate synthase: HGR01_12690, HGR01_24125.
Geranylgeranyl diphosphate => Phytyl diphosphate. Geranylgeranyl diphosphate + 3 H+ + 3 NADPH <=> Phytyl diphosphate + 3 NADP+ (R02063, EC 1.3.1.83). Catalysed by geranylgeranyl diphosphate/geranylgeranyl-bacteriochlorophyllide a reductase: chlP (HGR01_35430).
Geranylgeranyl diphosphate => all-trans-Nonaprenyl diphosphate. Geranylgeranyl diphosphate + 5 Isopentenyl diphosphate <=> all-trans-Nonaprenyl diphosphate + 5 Diphosphate (R09251, EC 2.5.1.85). Catalysed by all-trans-nonaprenyl-diphosphate synthase: sds.

Name of this pathway: Terpenoid backbone biosynthesis - Tolypothrix sp. PCC 7712
KEGG pathway toz00900
Class: Metabolism > Metabolism of terpenoids and polyketides

Modules complete in this genome
C10-C20 isoprenoid biosynthesis, bacteria (M00364)
C5 isoprenoid biosynthesis, non-mevalonate pathway (M00096)
